Aliivibrio_salmonicida_A_NWS_MAG_00012_testmultiplegenomes (TheMEMOLab/SalmonMicrobialGenomeAtlas_SMGA): Peptidoglycan biosynthesis
Organism: Aliivibrio salmonicida
7 reactions and 5 genes.
The model file names no subsystems; reactions are grouped by the subsystem or pathway that their identifiers have in BiGG, VMH, KEGG or MetaCyc, so a group may be only a fragment of its pathway.

1. UDP N acetylmuramoyl L alanyl D glutamyl L lysine alanyl D alanine, EC 6.3.2.10
   ATP + D-Alanyl-D-alanine + UDP-N-acetylmuramoyl-L-alanyl-gamma-D-glutamyl-L-lysine -> H+ + ADP + Phosphate + UDP-N-acetylmuramoyl-L-alanyl-gamma-D-glutamyl-L-lysyl-D-alanyl-D-alanine  (cytosol)
   Genes: Aliivibrio_salmonicida_A_NWS_MAG_00012__testmultiplegenomes.RAST.CDS.939

2. UDPMurAcoyl L Ala D gamma Glu L Lys D Ala D Ala undecaprenyl phosphate phospho N acetylmuramoyl pentapeptide transferase, EC 2.7.8.13
   UDP-N-acetylmuramoyl-L-alanyl-gamma-D-glutamyl-L-lysyl-D-alanyl-D-alanine + Undecaprenyl phosphate <-> UMP + Undecaprenyl-diphospho-N-acetylmuramoyl-L-alanyl-gamma-D-glutamyl-L-lysyl-D-alanyl-D-alanine  (cytosol)
   Genes: Aliivibrio_salmonicida_A_NWS_MAG_00012__testmultiplegenomes.RAST.CDS.938

3. UDP N acetyl D glucosamine N acetyl alpha D muramyloyl L Ala gamma D Glu L Lys D Ala D Ala diphosphoundecaprenol 4 beta N acetylglucosaminlytransferase, EC 2.4.1.227
   UDP-N-acetyl-D-glucosamine + Undecaprenyl-diphospho-N-acetylmuramoyl-L-alanyl-gamma-D-glutamyl-L-lysyl-D-alanyl-D-alanine <-> UDP + Undecaprenyl-diphospho-N-acetylmuramoyl-(N-acetylglucosamine)-L-alanyl-gamma-D-glutamyl-L-lysyl-D-alanyl-D-alanine  (cytosol)
   Genes: Aliivibrio_salmonicida_A_NWS_MAG_00012__testmultiplegenomes.RAST.CDS.935

4. Undecaprenyl diphospho N acetylmuramoyl N acetylglucosamine L alanyl gamma D glutamyl L lysyl D alanyl D alanine ammonia ligase ADP forming, EC 6.3.5.-
   ATP + Ammonium + Undecaprenyl-diphospho-N-acetylmuramoyl-(N-acetylglucosamine)-L-alanyl-gamma-D-glutamyl-L-lysyl-D-alanyl-D-alanine -> H+ + ADP + Phosphate + Undecaprenyl-diphospho-N-acetylmuramoyl-(N-acetylglucosamine)-L-alanyl-D-isoglutaminyl-L-lysyl-D-alanyl-D-alanine  (cytosol)
   Genes: Aliivibrio_salmonicida_A_NWS_MAG_00012__testmultiplegenomes.RAST.CDS.1711

5. UDP N acetylmuramoyl L alanyl gamma D glutamyl meso 2 6 diaminopimeloyl D alanyl D alanine undecaprenyl phosphate phospho N acetylmuramoyl pentapeptide transferase, EC 2.7.8.13
   UDP-N-acetylmuramoyl-L-alanyl-D-glutamyl-meso-2,6-diaminopimeloyl-D-alanyl-D-alanine + Undecaprenyl phosphate <-> UMP + Undecaprenyl-diphospho-N-acetylmuramoyl-L-alanyl-D-glutamyl-meso-2,6-diaminopimeloyl-D-alanyl-D-alanine  (cytosol)
   Genes: Aliivibrio_salmonicida_A_NWS_MAG_00012__testmultiplegenomes.RAST.CDS.938

6. UDP N acetyl D glucosamine undecaprenyl diphospho N acetylmuramoyl L alanyl gamma D glutamyl meso 2 6 diaminopimeloyl D alanyl D alanine 4 beta N acetylglucosaminlytransferase, EC 2.4.1.227
   UDP-N-acetyl-D-glucosamine + Undecaprenyl-diphospho-N-acetylmuramoyl-L-alanyl-D-glutamyl-meso-2,6-diaminopimeloyl-D-alanyl-D-alanine <-> UDP + Undecaprenyl-diphospho-N-acetylmuramoyl-(N-acetylglucosamine)-L-ala-D-glu-meso-2,6-diaminopimeloyl-D-ala-D-ala  (cytosol)
   Genes: Aliivibrio_salmonicida_A_NWS_MAG_00012__testmultiplegenomes.RAST.CDS.935

7. undecaprenyl diphosphate phosphohydrolase, EC 3.6.1.27
   H2O + Undecaprenyl diphosphate -> 2 H+ + Phosphate + Undecaprenyl phosphate  (cytosol)
   Genes: Aliivibrio_salmonicida_A_NWS_MAG_00012__testmultiplegenomes.RAST.CDS.2088

Genes: Aliivibrio_salmonicida_A_NWS_MAG_00012__testmultiplegenomes.RAST.CDS.939, Aliivibrio_salmonicida_A_NWS_MAG_00012__testmultiplegenomes.RAST.CDS.1711, Aliivibrio_salmonicida_A_NWS_MAG_00012__testmultiplegenomes.RAST.CDS.935, Aliivibrio_salmonicida_A_NWS_MAG_00012__testmultiplegenomes.RAST.CDS.2088, Aliivibrio_salmonicida_A_NWS_MAG_00012__testmultiplegenomes.RAST.CDS.938